Vitamin B6 metabolism - Bacillus amyloliquefaciens LL3
KEGG pathway bql00750
Organism: Bacillus amyloliquefaciens LL3 (Prokaryotes > Bacteria > Bacilli > Bacillus)
Derived from the reference map by orthology, which does not show that the pathway is active here.
Class: Metabolism > Metabolism of cofactors and vitamins

## Reactions
- 2-Oxo-3-hydroxy-4-phosphobutanoate <=> O-Phospho-4-hydroxy-L-threonine. O-Phospho-4-hydroxy-L-threonine + 2-Oxoglutarate <=> 2-Oxo-3-hydroxy-4-phosphobutanoate + L-Glutamate (R05085, EC 2.6.1.52). Catalysed by phosphoserine aminotransferase: serC (LL3_01092).
- D-Ribose 5-phosphate + D-Glyceraldehyde 3-phosphate + L-Glutamine => Pyridoxal phosphate. D-Ribose 5-phosphate + D-Glyceraldehyde 3-phosphate + L-Glutamine <=> Pyridoxal phosphate + L-Glutamate + 3 H2O + Orthophosphate (R10089, EC 4.3.3.6). Catalysed by pyridoxal 5'-phosphate synthase pdxS subunit: pdxS (LL3_00011); pyridoxal 5'-phosphate synthase pdxT subunit: pdxT (LL3_00012).
- O-Phospho-4-hydroxy-L-threonine => 4-Hydroxy-L-threonine. O-Phospho-4-hydroxy-L-threonine + H2O <=> 4-Hydroxy-L-threonine + Orthophosphate (R05086, EC 4.2.3.1). Catalysed by threonine synthase: thrC (LL3_03303).
- Pyridoxal => Pyridoxal phosphate. ATP + Pyridoxal <=> ADP + Pyridoxal phosphate (R00174, EC 2.7.1.35). Catalysed by pyridoxine kinase: pdxK (LL3_03945).
- Pyridoxine => Pyridoxine phosphate. ATP + Pyridoxine <=> ADP + Pyridoxine phosphate (R01909, EC 2.7.1.35). Catalysed by pyridoxine kinase: pdxK.
- Pyridoxamine => Pyridoxamine phosphate. ATP + Pyridoxamine <=> ADP + Pyridoxamine phosphate (R02493, EC 2.7.1.35). Catalysed by pyridoxine kinase: pdxK.

## Modules complete in this genome
- Pyridoxal phosphate biosynthesis, R5P + glyceraldehyde-3P + glutamine => pyridoxal-P (M00916)
